draft (petemeng/metagenomics-best-practices): Histidine metabolism
Organism: an organism or community that the file does not name
10 reactions and 11 genes.
The model file names no subsystems; reactions are grouped by the subsystem or pathway that their identifiers have in BiGG, VMH, KEGG or MetaCyc, so a group may be only a fragment of its pathway.

1. Phosphoribosylpyrophosphate synthetase (PRPPS), EC 2.7.6.1
   ATP + Alpha-D-Ribose 5-phosphate ⇌ AMP + H+ + 5-Phospho-alpha-D-ribose 1-diphosphate  (cytosol)
   Genes: SGB_016__k141_26337_23

2. ATP phosphoribosyltransferase (ATPPRT), EC 2.4.2.17
   ATP + 5-Phospho-alpha-D-ribose 1-diphosphate → Diphosphate + 1-(5-Phosphoribosyl)-ATP  (cytosol)
   Genes: SGB_016__k141_14549_114

3. Phosphoribosyl-ATP pyrophosphatase (PRATPP), EC 3.6.1.31
   H2O + 1-(5-Phosphoribosyl)-ATP → H+ + Diphosphate + 1-(5-Phosphoribosyl)-AMP  (cytosol)
   Genes: SGB_016__k141_14549_121

4. Phosphoribosyl-AMP cyclohydrolase (PRAMPC), EC 3.5.4.19
   H2O + 1-(5-Phosphoribosyl)-AMP → 1-(5-Phosphoribosyl)-5-[(5-phosphoribosylamino)methylideneamino]imidazole-4-carboxamide  (cytosol)
   Genes: SGB_016__k141_14549_121

5. 1-(5-phosphoribosyl)-5-[(5-phosphoribosylamino)methylideneamino)imidazole-4-carboxamide isomerase (PRMICI), EC 5.3.1.16
   1-(5-Phosphoribosyl)-5-[(5-phosphoribosylamino)methylideneamino]imidazole-4-carboxamide ⇌ 5-[(5-phospho-1-deoxyribulos-1-ylamino)methylideneamino]-1-(5-phosphoribosyl)imidazole-4-carboxamide  (cytosol)
   Genes: SGB_016__k141_14549_119

6. Imidazole-glycerol-3-phosphate synthase (IG3PS), EC 2.4.2.-, 4.1.3.-
   L-Glutamine + 5-[(5-phospho-1-deoxyribulos-1-ylamino)methylideneamino]-1-(5-phosphoribosyl)imidazole-4-carboxamide → 5-Amino-1-(5-Phospho-D-ribosyl)imidazole-4-carboxamide + D-erythro-1-(Imidazol-4-yl)glycerol 3-phosphate + L-Glutamate + H+  (cytosol)
   Genes: SGB_016__k141_14549_118 or SGB_016__k141_14549_120 or (SGB_016__k141_14549_118 and SGB_016__k141_14549_120)

7. Imidazoleglycerol-phosphate dehydratase (IGPDH), EC 4.2.1.19
   D-erythro-1-(Imidazol-4-yl)glycerol 3-phosphate → H2O + 3-(Imidazol-4-yl)-2-oxopropyl phosphate  (cytosol)
   Genes: SGB_016__k141_14549_117

8. Histidinol-phosphate transaminase (HSTPT), EC 2.6.1.9
   L-Glutamate + 3-(Imidazol-4-yl)-2-oxopropyl phosphate → 2-Oxoglutarate + L-Histidinol phosphate  (cytosol)
   Genes: SGB_016__k141_14549_116 or SGB_016__k141_4162_8

9. Histidinol-phosphatase (HISTP), EC 3.1.3.15
   H2O + L-Histidinol phosphate → L-Histidinol + Phosphate  (cytosol)
   Genes: SGB_016__k141_4206_37

10. Histidinol dehydrogenase (HISTD), EC 1.1.1.23
   H2O + L-Histidinol + 2 NAD+ → 3 H+ + L-Histidine + 2 NADH  (cytosol)
   Genes: SGB_016__k141_14549_115